One subsystem of Path2Models BMID000000140667, a genome-scale metabolic model of Desulfotomaculum acetoxidans (strain ATCC 49208 / DSM 771 / VKM B-1644): 1 reaction and 2 genes.
The model assigns no subsystems; reactions are grouped by the KEGG pathway of their KEGG reaction, so a group may be only a fragment of its pathway. Arrows are two-way because the pipeline did not curate directions.

- H(+) + CoA + N-acetyl demethylphosphinothricin <=> acetyl-CoA(4-) + demethyl-phosphinothricin in the intracellular. acetyl-CoA:demethylphosphinothricin N-acetyltransferase (EC 2.3.1.-), encoded by Dtox_2157 or Dtox_3653.

Subsystem: Phosphonate and phosphinate metabolism